Miscellaneous in Homo sapiens
Subsystem of model_modified (SysBioChalmers/EnzymeConstrained_humanModels), a genome-scale metabolic model of Homo sapiens. It holds 40 reactions and 40 genes.

reaction | equation | compartment | EC | gene rule | PMID
HMR_3955 | CO2 + H2O => H+ + HCO3- | cytosol | 4.2.1.1 | CA12 or CA2 or CA9 or NAE1 or CA5B or CA13 | -
HMR_3984 | 2 H2O2 => 2 H2O + O2 | peroxisome | 1.11.1.6 | CAT or ABTB2 | 12054464, 1657986
HMR_4201 | H2O2 + methanol => formaldehyde + 2 H2O | cytosol | 1.11.1.6, 1.11.1.7 | PRDX6 or CAT or PXDN | 12054464
HMR_4202 | methanol + NAD+ => formaldehyde + H+ + NADH | cytosol | 1.1.1.244 | PTGR3 or ADH5 | -
HMR_5363 | H2O + triphosphate => H+ + Pi + PPi | cytosol | 3.6.1.25 | - | 11278456
HMR_5406 | CO2 + H2O <=> carbonate | cytosol | 4.2.1.1 | CA12 or CA2 or CA9 or NAE1 or CA5B or CA13 | 10938543, 11493685, 12713833, 12747791, 14640555, 17259996, 17504134, 17826101, 7011879, 7672338
HMR_7794 | H2O + PPi => H+ + 2 Pi | nucleus | - | LHPP or PPA2 or PRUNE1 or PPA1 | -
HMR_8617 | H2O + triphosphate => H+ + Pi + PPi | mitochondria | - | - | -
HMR_8751 | CO2 + H2O <=> carbonate | mitochondria | 4.2.1.1 | CA5B | -
HMR_8752 | H2O2 + methanol => formaldehyde + 2 H2O | lysosome | 1.11.1.7, 1.11.1.8, 1.11.2.2 | PRDX6 | -
TRDR2: Thioredoxin (Ubiquinone 10) Reductase (NADPH) | H+ + NADPH + ubiquinone => NADP+ + ubiquinol | cytosol | 1.8.1.9 | TXNRD1 | 12435734, 8577704, 8999974
TRDR3: Thioredoxin (Ubiquinone 10) Reductase (NADH) | H+ + NADH + ubiquinone => NAD+ + ubiquinol | cytosol | 1.8.1.9 | TXNRD1 | 12435734, 8577704, 8999974
r0752: 3, 4-Dihydroxymandelaldehyde:NAD+ Oxidoreductase Tyrosine Metabolism | H2O + NAD+ + 3,4-dihydroxymandelaldehyde <=> 2 H+ + NADH + 3,4-dihydroxymandelate | mitochondria | 1.2.1.5 | ALDH3B1 or ALDH3A1 or ALDH1A3 | 10424772, 11958479, 3466164
r0753: 3, 4-Dihydroxymandelaldehyde:NADP+ Oxidoreductase Tyrosine Metabolism | H2O + NADP+ + 3,4-dihydroxymandelaldehyde => 2 H+ + NADPH + 3,4-dihydroxymandelate | mitochondria | 1.2.1.5 | ALDH3B1 or ALDH3A1 or ALDH1A3 | 11790142, 12604221
r0754: 3-Methoxy-4-Hydroxyphenylacetaldehyde:NAD+ Oxidoreductase Tyrosine Metabolism | H2O + NAD+ + 3-methoxy-4-hydroxyphenylacetaldehyde <=> 2 H+ + NADH + homovanillate | mitochondria | 1.2.1.5 | ALDH3B1 or ALDH3A1 or ALDH1A3 | 17379813, 18621017
r0755: 3-Methoxy-4-Hydroxyphenylacetaldehyde:NADP+ Oxidoreductase Tyrosine Metabolism | H2O + NADP+ + 3-methoxy-4-hydroxyphenylacetaldehyde => 2 H+ + NADPH + homovanillate | mitochondria | 1.2.1.5 | ALDH3B1 or ALDH3A1 or ALDH1A3 | 1898068
r0756: 3-Methoxy-4-Hydroxyphenylglycolaldehyde:NAD+ Oxidoreductase Tyrosine Metabolism | H2O + NAD+ + 3-methoxy-4-hydroxyphenylglycolaldehyde <=> 2 H+ + NADH + vanillylmandelate | mitochondria | 1.2.1.5 | ALDH3B1 or ALDH3A1 or ALDH1A3 | 17379813, 18621017
r0757: 3-Methoxy-4-Hydroxyphenylglycolaldehyde:NADP+ Oxidoreductase Tyrosine Metabolism | H2O + NADP+ + 3-methoxy-4-hydroxyphenylglycolaldehyde => 2 H+ + NADPH + vanillylmandelate | mitochondria | 1.2.1.5 | ALDH3B1 or ALDH3A1 or ALDH1A3 | 17379813, 18621017
r0774: Uroporphyrinogen I Carboxy-Lyase | 4 H+ + uroporphyrinogen I <=> 4 CO2 + coproporphyrinogen I | extracellular | 4.1.1.37 | UROD | 17360334
r1135: Hydroxysteroid (17-Beta) Dehydrogenase 7 | 3 H+ + NADP+ + 3-keto-4-methylzymosterol <=> NADPH + 4alpha-methylzymosterol | endoplasmic reticulum | 1.1.1.270 | HSD17B7 | 10544267, 12732193, 12829805
r1165: Sterol O-Acyltransferase | cholesterol + (2E)-hexadecenoyl-CoA => cholesterol-ester-palmn + CoA | endoplasmic reticulum | 2.3.1.26 | SOAT1 | 2760547, 7822296, 9242919
r1186: Glycerol-3-Phosphate 1-O-Acyltransferase | sn-glycerol-3-phosphate + (2E)-hexadecenoyl-CoA => 1-acylglycerol-3P-palmn + CoA | cytosol | 2.3.1.15 | GPAT3 or GPAT4 | 12573444, 17170135, 17389595
r1411: D-Galactosyl-N-Acetyl-D-Galactosaminyl- (N-Acetylneuraminyl)-D- Galactosyl-D-Glucosylceramide Galactohydrolase | H2O + GM1 => galactose + GM2 | extracellular | 3.2.1.23 | GLB1 | 12133002, 4475632, 5810070
r1446: Acyl-CoA Oxidase | butyryl-CoA + ubiquinone => crotonyl-CoA + ubiquinol | mitochondria | 1.3.3.6 | ACOX3 or ACOX1 | 17603022, 1774065, 3597357, 6240978, 7876265
RE1860E: 2',3'-Cyclic-Nucleotide 3'-Phosphodiesterase | H2O + 2,3-cyclic-UMP <=> H+ + 3-UMP | extracellular | 3.1.4.37 | CNP | 12225906
r0023: NADH:Ferricytochrome-B5 Oxidoreductase | 2 ferricytochrome B5 + NADH => 2 ferrocytochrome B5 + H+ + NAD+ | cytosol | 1.6.2.2 | CYB5R3 or CYB5R1 or CYB5R2 | 2500149, 6841358, 7294831, 8143727
r0510: Steroyl Coenzyme A, Hydrogen-Donor:Oxygen Oxidoreductase Polyunsaturated Fatty Acid Biosynthesis | 2 ferrocytochrome B5 + 2 H+ + O2 + palmitoyl-CoA => 2 ferricytochrome B5 + 2 H2O + palmitoleoyl-CoA | cytosol | 1.14.19.1 | SCD or SCD5 | 15907797, 17530838, 18286258
r0511: Steroyl Coenzyme A, Hydrogen-Donor:Oxygen Oxidoreductase Polyunsaturated Fatty Acid Biosynthesis | 2 ferrocytochrome B5 + 2 H+ + O2 + stearoyl-CoA => 2 ferricytochrome B5 + 2 H2O + oleoyl-CoA | cytosol | 1.14.19.1 | SCD or SCD5 | 15907797, 17530838, 18286258
r1431: 2-Deoxyuridine 5-Diphosphate:Oxidized-Thioredoxin 2-Oxidoreductase | dADP + H2O + mitooxidized thioredoxin => ADP + thioredoxin | mitochondria | 1.17.4.1 | (TXN2 or TXN) and RRM2B and RRM1 and RRM2 | 5553404, 5671058
r1433: NADPH:Oxidized-Thioredoxin Oxidoreductase | NADP+ + thioredoxin => H+ + mitooxidized thioredoxin + NADPH | mitochondria | 1.8.1.9 | TXNRD2 or TXNRD1 | 5553404, 5671058
r1432: 2-Deoxyuridine 5-Diphosphate:Oxidized-Thioredoxin 2-Oxidoreductase | dGDP + H2O + mitooxidized thioredoxin => GDP + thioredoxin | mitochondria | 1.17.4.1 | (TXN2 or TXN) and RRM2B and RRM1 and RRM2 | 5553404, 5671058
Boundary reactions, extracellular, both ways: 5-S-glutathionyl-L-dopa; 5-S-Cysteinylglycine Dopa; Galactosyl Glucosyl Ceramide; GA1; Ganglioside Gm1; N-Acetyl-Beta-D-Galactosaminyl-(1->4)-[Alpha-N-Acetylneuraminosyl-(2->3)]-Beta-D-Galactosyl-Beta-D-Glucosyl-(1<->1)-Ceramide Anion; GM1b; GD1b; GT1b.

Genes: CA12, CA2, CA9, NAE1, CA5B, CA13, CAT, ABTB2, PRDX6, PXDN, PTGR3, ADH5, LHPP, PPA2, PRUNE1, PPA1, TXNRD1, CYB5R3, CYB5R1, CYB5R2, SCD, SCD5, ALDH3B1, ALDH3A1, ALDH1A3, UROD, HSD17B7, SOAT1, GPAT3, GPAT4, GLB1, TXN2, TXN, RRM2B, RRM1, RRM2, TXNRD2, ACOX3, ACOX1, CNP